One subsystem of KBase model GCF_000184435.1, a genome-scale metabolic model of Mycolicibacterium gilvum Spyr1: 11 reactions and 15 genes.
The model file names no subsystems; reactions are grouped by the subsystem or pathway that their identifiers have in BiGG, VMH, KEGG or MetaCyc, so a group may be only a fragment of its pathway.

1. Acetyl-CoA:L-homoserine O-acetyltransferase, EC 2.3.1.31
   Acetyl-CoA + L-Homoserine -> CoA + O-Acetyl-L-homoserine  (cytosol)
   Genes: MSPYR1_RS21085

2. O-acetyl-L-homoserine acetate-lyase (L-homocysteine forming)
   H2S2O3 + O-Acetyl-L-homoserine + trdrd -> Acetate + H+ + Sulfite + Homocysteine + trdox  (cytosol)
   Genes: MSPYR1_RS02720 and MSPYR1_RS21080

3. 5-Methyltetrahydrofolate:L-homocysteine S-methyltransferase, EC 2.1.1.13
   Homocysteine + 5-Methyltetrahydrofolate <-> L-Methionine + Tetrahydrofolate  (cytosol)
   Genes: MSPYR1_RS11670 and MSPYR1_RS25345

4. ATP:L-methionine S-adenosyltransferase, EC 2.5.1.6
   H2O + ATP + L-Methionine -> Phosphate + PPi + S-Adenosyl-L-methionine + H+  (cytosol)
   Genes: MSPYR1_RS15155

5. L-methionine:oxidized-thioredoxin S-oxidoreductase, EC 1.8.4.13, 1.8.4.14
   H2O + L-Methionine + trdox <-> L-Methionine S-oxide + trdrd  (cytosol)
   Genes: MSPYR1_RS24975

6. 2-keto-4-methylthiobutyrate transamination, EC 2.6.1.5, 2.6.1.57
   L-Glutamate + 4-methylthio 2-oxobutyrate <-> 2-Oxoglutarate + L-Methionine  (cytosol)
   Genes: MSPYR1_RS05180

7. S-Adenosyl-L-homocysteine hydrolase, EC 3.3.1.1
   H2O + S-Adenosyl-homocysteine <-> Homocysteine + Adenosine  (cytosol)
   Genes: MSPYR1_RS19965

8. O-acetyl-L-homoserine:hydrogen sulfide S-(3-amino-3-carboxypropyl)transferase, EC 2.5.1.49, 4.2.99.10
   H2S + O-Acetyl-L-homoserine -> Acetate + Homocysteine  (cytosol)
   Genes: MSPYR1_RS02720 and MSPYR1_RS21080

9. O3-acetyl-L-serine:hydrogen-sulfide 2-amino-2-carboxyethyltransferase, EC 2.5.1.47, 2.5.1.65
   H2S + O-Acetyl-L-serine -> Acetate + L-Cysteine  (cytosol)
   Genes: (MSPYR1_RS25760 and MSPYR1_RS26730) or (MSPYR1_RS08760 and MSPYR1_RS23650)

10. L-Cysteine hydrogen-sulfide-lyase (deaminating; pyruvate-forming), EC 4.1.99.1, 4.4.1.1, 4.4.1.28
   H2O + L-Cysteine -> NH3 + Pyruvate + H+ + H2S  (cytosol)
   Genes: MSPYR1_RS07210 and MSPYR1_RS17540

11. O4-succinyl-L-homoserine:hydrogen sulfide S-(3-amino-3-carboxypropyl)transferase, EC 2.5.1.-, 2.5.1.48
   H2S + O-Succinyl-L-homoserine -> Succinate + Homocysteine  (cytosol)
   Genes: MSPYR1_RS02720 and MSPYR1_RS21080

Subsystem: Cysteine and methionine metabolism